Reactions with no subsystem in Komagataella phaffii GS115 (part 99 of 128)
Subsystem of pcSecPichia (edkerk/pcSecYeastSpecies), a genome-scale metabolic model of Komagataella phaffii GS115. It holds 18061 reactions and 849 genes.

15736. r_PAS_chr3_0085_peptide_translation
   2258 H2O + 1129 ATP + 1129 GTP + 15 L-Tyrosyl-tRNA(Tyr) + 51 L-Alanyl-tRNA(Ala) + 22 L-Arginyl-tRNA(Arg) + 22 L-Asparaginyl-tRNA(Asn) + 5 L-Cysteinyl-tRNA(Cys) + 14 L-Glutaminyl-tRNA(Gln) + 42 Glycyl-tRNA(Gly) + 17 L-Histidyl-tRNA(His) + 43 L-Isoleucyl-tRNA(Ile) + 53 L-Leucyl-tRNA(Leu) + 38 L-Lysine-tRNA (Lys) + 18 L-Methionyl-tRNA (Met) + 18 L-Phenylalanyl-tRNA(Phe) + 25 L-Prolyl-tRNA(Pro) + 37 L-Seryl-tRNA(Ser) + 33 L-Threonyl-tRNA(Thr) + L-Tryptophanyl-tRNA(Trp) + 43 L-Valyl-tRNA(Val) + 25 L-Aspartyl-tRNA(Asp) + 42 L-Glutamyl-tRNA(Glu) → 2258 H+ + 2258 Phosphate + 1129 ADP + 1129 GDP + 15 tRNA(Tyr) + 51 tRNA(Ala) + 22 tRNA(Arg) + 22 tRNA(Asn) + 5 tRNA(Cys) + 14 tRNA(Gln) + 42 tRNA(Gly) + 17 tRNA(His) + 43 tRNA(Ile) + 53 tRNA(Leu) + 38 tRNA(Lys) + 18 tRNA(Met) + 18 tRNA(Phe) + 25 tRNA(Pro) + 37 tRNA(Ser) + 33 tRNA(Thr) + tRNA(Trp) + 43 tRNA(Val) + 25 tRNA(Asp) + 42 tRNA (Glu) + PAS_chr3_0085_peptide  (cytoplasm)

15737. r_PAS_chr3_0095_peptide_translation
   2430 H2O + 1215 ATP + 1215 GTP + 27 L-Tyrosyl-tRNA(Tyr) + 32 L-Alanyl-tRNA(Ala) + 18 L-Arginyl-tRNA(Arg) + 38 L-Asparaginyl-tRNA(Asn) + 6 L-Cysteinyl-tRNA(Cys) + 25 L-Glutaminyl-tRNA(Gln) + 41 Glycyl-tRNA(Gly) + 19 L-Histidyl-tRNA(His) + 48 L-Isoleucyl-tRNA(Ile) + 54 L-Leucyl-tRNA(Leu) + 29 L-Lysine-tRNA (Lys) + 18 L-Methionyl-tRNA (Met) + 28 L-Phenylalanyl-tRNA(Phe) + 25 L-Prolyl-tRNA(Pro) + 48 L-Seryl-tRNA(Ser) + 33 L-Threonyl-tRNA(Thr) + 5 L-Tryptophanyl-tRNA(Trp) + 45 L-Valyl-tRNA(Val) + 34 L-Aspartyl-tRNA(Asp) + 34 L-Glutamyl-tRNA(Glu) → 2430 H+ + 2430 Phosphate + 1215 ADP + 1215 GDP + 27 tRNA(Tyr) + 32 tRNA(Ala) + 18 tRNA(Arg) + 38 tRNA(Asn) + 6 tRNA(Cys) + 25 tRNA(Gln) + 41 tRNA(Gly) + 19 tRNA(His) + 48 tRNA(Ile) + 54 tRNA(Leu) + 29 tRNA(Lys) + 18 tRNA(Met) + 28 tRNA(Phe) + 25 tRNA(Pro) + 48 tRNA(Ser) + 33 tRNA(Thr) + 5 tRNA(Trp) + 45 tRNA(Val) + 34 tRNA(Asp) + 34 tRNA (Glu) + PAS_chr3_0095_peptide  (cytoplasm)

15738. r_PAS_chr3_0099_peptide_translation
   1550 H2O + 775 ATP + 775 GTP + 13 L-Tyrosyl-tRNA(Tyr) + 31 L-Alanyl-tRNA(Ala) + 16 L-Arginyl-tRNA(Arg) + 19 L-Asparaginyl-tRNA(Asn) + 13 L-Glutaminyl-tRNA(Gln) + 30 Glycyl-tRNA(Gly) + 4 L-Histidyl-tRNA(His) + 26 L-Isoleucyl-tRNA(Ile) + 47 L-Leucyl-tRNA(Leu) + 28 L-Lysine-tRNA (Lys) + 7 L-Methionyl-tRNA (Met) + 15 L-Phenylalanyl-tRNA(Phe) + 15 L-Prolyl-tRNA(Pro) + 38 L-Seryl-tRNA(Ser) + 26 L-Threonyl-tRNA(Thr) + 2 L-Tryptophanyl-tRNA(Trp) + 24 L-Valyl-tRNA(Val) + 14 L-Aspartyl-tRNA(Asp) + 19 L-Glutamyl-tRNA(Glu) → 1550 H+ + 1550 Phosphate + 775 ADP + 775 GDP + 13 tRNA(Tyr) + 31 tRNA(Ala) + 16 tRNA(Arg) + 19 tRNA(Asn) + 13 tRNA(Gln) + 30 tRNA(Gly) + 4 tRNA(His) + 26 tRNA(Ile) + 47 tRNA(Leu) + 28 tRNA(Lys) + 7 tRNA(Met) + 15 tRNA(Phe) + 15 tRNA(Pro) + 38 tRNA(Ser) + 26 tRNA(Thr) + 2 tRNA(Trp) + 24 tRNA(Val) + 14 tRNA(Asp) + 19 tRNA (Glu) + PAS_chr3_0099_peptide  (cytoplasm)

15739. r_PAS_chr3_0100_peptide_translation
   1214 H2O + 607 ATP + 607 GTP + 15 L-Tyrosyl-tRNA(Tyr) + 17 L-Alanyl-tRNA(Ala) + 7 L-Arginyl-tRNA(Arg) + 10 L-Asparaginyl-tRNA(Asn) + 3 L-Cysteinyl-tRNA(Cys) + 14 L-Glutaminyl-tRNA(Gln) + 28 Glycyl-tRNA(Gly) + 5 L-Histidyl-tRNA(His) + 22 L-Isoleucyl-tRNA(Ile) + 27 L-Leucyl-tRNA(Leu) + 26 L-Lysine-tRNA (Lys) + 7 L-Methionyl-tRNA (Met) + 16 L-Phenylalanyl-tRNA(Phe) + 10 L-Prolyl-tRNA(Pro) + 30 L-Seryl-tRNA(Ser) + 20 L-Threonyl-tRNA(Thr) + 5 L-Tryptophanyl-tRNA(Trp) + 19 L-Valyl-tRNA(Val) + 9 L-Aspartyl-tRNA(Asp) + 13 L-Glutamyl-tRNA(Glu) → 1214 H+ + 1214 Phosphate + 607 ADP + 607 GDP + 15 tRNA(Tyr) + 17 tRNA(Ala) + 7 tRNA(Arg) + 10 tRNA(Asn) + 3 tRNA(Cys) + 14 tRNA(Gln) + 28 tRNA(Gly) + 5 tRNA(His) + 22 tRNA(Ile) + 27 tRNA(Leu) + 26 tRNA(Lys) + 7 tRNA(Met) + 16 tRNA(Phe) + 10 tRNA(Pro) + 30 tRNA(Ser) + 20 tRNA(Thr) + 5 tRNA(Trp) + 19 tRNA(Val) + 9 tRNA(Asp) + 13 tRNA (Glu) + PAS_chr3_0100_peptide  (cytoplasm)

15740. r_PAS_chr3_0104_peptide_translation
   734 H2O + 367 ATP + 367 GTP + 6 L-Tyrosyl-tRNA(Tyr) + 5 L-Alanyl-tRNA(Ala) + 9 L-Arginyl-tRNA(Arg) + 9 L-Asparaginyl-tRNA(Asn) + 3 L-Glutaminyl-tRNA(Gln) + 10 Glycyl-tRNA(Gly) + 16 L-Histidyl-tRNA(His) + 9 L-Isoleucyl-tRNA(Ile) + 13 L-Leucyl-tRNA(Leu) + 12 L-Lysine-tRNA (Lys) + 2 L-Methionyl-tRNA (Met) + 12 L-Phenylalanyl-tRNA(Phe) + 10 L-Prolyl-tRNA(Pro) + 13 L-Seryl-tRNA(Ser) + 14 L-Threonyl-tRNA(Thr) + 3 L-Tryptophanyl-tRNA(Trp) + 11 L-Valyl-tRNA(Val) + 14 L-Aspartyl-tRNA(Asp) + 12 L-Glutamyl-tRNA(Glu) → 734 H+ + 734 Phosphate + 367 ADP + 367 GDP + 6 tRNA(Tyr) + 5 tRNA(Ala) + 9 tRNA(Arg) + 9 tRNA(Asn) + 3 tRNA(Gln) + 10 tRNA(Gly) + 16 tRNA(His) + 9 tRNA(Ile) + 13 tRNA(Leu) + 12 tRNA(Lys) + 2 tRNA(Met) + 12 tRNA(Phe) + 10 tRNA(Pro) + 13 tRNA(Ser) + 14 tRNA(Thr) + 3 tRNA(Trp) + 11 tRNA(Val) + 14 tRNA(Asp) + 12 tRNA (Glu) + PAS_chr3_0104_peptide  (cytoplasm)

15741. r_PAS_chr3_0107_peptide_translation
   1982 H2O + 991 ATP + 991 GTP + 27 L-Tyrosyl-tRNA(Tyr) + 26 L-Alanyl-tRNA(Ala) + 13 L-Arginyl-tRNA(Arg) + 24 L-Asparaginyl-tRNA(Asn) + 4 L-Cysteinyl-tRNA(Cys) + 23 L-Glutaminyl-tRNA(Gln) + 32 Glycyl-tRNA(Gly) + 9 L-Histidyl-tRNA(His) + 16 L-Isoleucyl-tRNA(Ile) + 51 L-Leucyl-tRNA(Leu) + 40 L-Lysine-tRNA (Lys) + 14 L-Methionyl-tRNA (Met) + 29 L-Phenylalanyl-tRNA(Phe) + 24 L-Prolyl-tRNA(Pro) + 43 L-Seryl-tRNA(Ser) + 27 L-Threonyl-tRNA(Thr) + 8 L-Tryptophanyl-tRNA(Trp) + 29 L-Valyl-tRNA(Val) + 31 L-Aspartyl-tRNA(Asp) + 25 L-Glutamyl-tRNA(Glu) → 1982 H+ + 1982 Phosphate + 991 ADP + 991 GDP + 27 tRNA(Tyr) + 26 tRNA(Ala) + 13 tRNA(Arg) + 24 tRNA(Asn) + 4 tRNA(Cys) + 23 tRNA(Gln) + 32 tRNA(Gly) + 9 tRNA(His) + 16 tRNA(Ile) + 51 tRNA(Leu) + 40 tRNA(Lys) + 14 tRNA(Met) + 29 tRNA(Phe) + 24 tRNA(Pro) + 43 tRNA(Ser) + 27 tRNA(Thr) + 8 tRNA(Trp) + 29 tRNA(Val) + 31 tRNA(Asp) + 25 tRNA (Glu) + PAS_chr3_0107_peptide  (cytoplasm)

15742. r_PAS_chr3_0124_peptide_translation
   1974 H2O + 987 ATP + 987 GTP + 22 L-Tyrosyl-tRNA(Tyr) + 34 L-Alanyl-tRNA(Ala) + 23 L-Arginyl-tRNA(Arg) + 22 L-Asparaginyl-tRNA(Asn) + 9 L-Cysteinyl-tRNA(Cys) + 11 L-Glutaminyl-tRNA(Gln) + 34 Glycyl-tRNA(Gly) + 9 L-Histidyl-tRNA(His) + 34 L-Isoleucyl-tRNA(Ile) + 60 L-Leucyl-tRNA(Leu) + 32 L-Lysine-tRNA (Lys) + 11 L-Methionyl-tRNA (Met) + 19 L-Phenylalanyl-tRNA(Phe) + 24 L-Prolyl-tRNA(Pro) + 25 L-Seryl-tRNA(Ser) + 20 L-Threonyl-tRNA(Thr) + 5 L-Tryptophanyl-tRNA(Trp) + 38 L-Valyl-tRNA(Val) + 34 L-Aspartyl-tRNA(Asp) + 27 L-Glutamyl-tRNA(Glu) → 1974 H+ + 1974 Phosphate + 987 ADP + 987 GDP + 22 tRNA(Tyr) + 34 tRNA(Ala) + 23 tRNA(Arg) + 22 tRNA(Asn) + 9 tRNA(Cys) + 11 tRNA(Gln) + 34 tRNA(Gly) + 9 tRNA(His) + 34 tRNA(Ile) + 60 tRNA(Leu) + 32 tRNA(Lys) + 11 tRNA(Met) + 19 tRNA(Phe) + 24 tRNA(Pro) + 25 tRNA(Ser) + 20 tRNA(Thr) + 5 tRNA(Trp) + 38 tRNA(Val) + 34 tRNA(Asp) + 27 tRNA (Glu) + PAS_chr3_0124_peptide  (cytoplasm)

15743. r_PAS_chr3_0141_peptide_translation
   2358 H2O + 1179 ATP + 1179 GTP + 23 L-Tyrosyl-tRNA(Tyr) + 56 L-Alanyl-tRNA(Ala) + 18 L-Arginyl-tRNA(Arg) + 24 L-Asparaginyl-tRNA(Asn) + 12 L-Cysteinyl-tRNA(Cys) + 19 L-Glutaminyl-tRNA(Gln) + 51 Glycyl-tRNA(Gly) + 13 L-Histidyl-tRNA(His) + 45 L-Isoleucyl-tRNA(Ile) + 61 L-Leucyl-tRNA(Leu) + 27 L-Lysine-tRNA (Lys) + 16 L-Methionyl-tRNA (Met) + 29 L-Phenylalanyl-tRNA(Phe) + 18 L-Prolyl-tRNA(Pro) + 34 L-Seryl-tRNA(Ser) + 34 L-Threonyl-tRNA(Thr) + 10 L-Tryptophanyl-tRNA(Trp) + 42 L-Valyl-tRNA(Val) + 24 L-Aspartyl-tRNA(Asp) + 33 L-Glutamyl-tRNA(Glu) → 2358 H+ + 2358 Phosphate + 1179 ADP + 1179 GDP + 23 tRNA(Tyr) + 56 tRNA(Ala) + 18 tRNA(Arg) + 24 tRNA(Asn) + 12 tRNA(Cys) + 19 tRNA(Gln) + 51 tRNA(Gly) + 13 tRNA(His) + 45 tRNA(Ile) + 61 tRNA(Leu) + 27 tRNA(Lys) + 16 tRNA(Met) + 29 tRNA(Phe) + 18 tRNA(Pro) + 34 tRNA(Ser) + 34 tRNA(Thr) + 10 tRNA(Trp) + 42 tRNA(Val) + 24 tRNA(Asp) + 33 tRNA (Glu) + PAS_chr3_0141_peptide  (cytoplasm)

15744. r_PAS_chr3_0144_peptide_translation
   2362 H2O + 1181 ATP + 1181 GTP + 17 L-Tyrosyl-tRNA(Tyr) + 43 L-Alanyl-tRNA(Ala) + 26 L-Arginyl-tRNA(Arg) + 32 L-Asparaginyl-tRNA(Asn) + 9 L-Cysteinyl-tRNA(Cys) + 26 L-Glutaminyl-tRNA(Gln) + 29 Glycyl-tRNA(Gly) + 8 L-Histidyl-tRNA(His) + 43 L-Isoleucyl-tRNA(Ile) + 59 L-Leucyl-tRNA(Leu) + 39 L-Lysine-tRNA (Lys) + 13 L-Methionyl-tRNA (Met) + 27 L-Phenylalanyl-tRNA(Phe) + 32 L-Prolyl-tRNA(Pro) + 31 L-Seryl-tRNA(Ser) + 41 L-Threonyl-tRNA(Thr) + 4 L-Tryptophanyl-tRNA(Trp) + 35 L-Valyl-tRNA(Val) + 36 L-Aspartyl-tRNA(Asp) + 40 L-Glutamyl-tRNA(Glu) → 2362 H+ + 2362 Phosphate + 1181 ADP + 1181 GDP + 17 tRNA(Tyr) + 43 tRNA(Ala) + 26 tRNA(Arg) + 32 tRNA(Asn) + 9 tRNA(Cys) + 26 tRNA(Gln) + 29 tRNA(Gly) + 8 tRNA(His) + 43 tRNA(Ile) + 59 tRNA(Leu) + 39 tRNA(Lys) + 13 tRNA(Met) + 27 tRNA(Phe) + 32 tRNA(Pro) + 31 tRNA(Ser) + 41 tRNA(Thr) + 4 tRNA(Trp) + 35 tRNA(Val) + 36 tRNA(Asp) + 40 tRNA (Glu) + PAS_chr3_0144_peptide  (cytoplasm)

15745. r_PAS_chr3_0156_peptide_translation
   978 H2O + 489 ATP + 489 GTP + 4 L-Tyrosyl-tRNA(Tyr) + 16 L-Alanyl-tRNA(Ala) + 11 L-Arginyl-tRNA(Arg) + 7 L-Asparaginyl-tRNA(Asn) + 2 L-Cysteinyl-tRNA(Cys) + 7 L-Glutaminyl-tRNA(Gln) + 17 Glycyl-tRNA(Gly) + 6 L-Histidyl-tRNA(His) + 22 L-Isoleucyl-tRNA(Ile) + 29 L-Leucyl-tRNA(Leu) + 15 L-Lysine-tRNA (Lys) + 5 L-Methionyl-tRNA (Met) + 7 L-Phenylalanyl-tRNA(Phe) + 15 L-Prolyl-tRNA(Pro) + 17 L-Seryl-tRNA(Ser) + 13 L-Threonyl-tRNA(Thr) + 3 L-Tryptophanyl-tRNA(Trp) + 23 L-Valyl-tRNA(Val) + 13 L-Aspartyl-tRNA(Asp) + 12 L-Glutamyl-tRNA(Glu) → 978 H+ + 978 Phosphate + 489 ADP + 489 GDP + 4 tRNA(Tyr) + 16 tRNA(Ala) + 11 tRNA(Arg) + 7 tRNA(Asn) + 2 tRNA(Cys) + 7 tRNA(Gln) + 17 tRNA(Gly) + 6 tRNA(His) + 22 tRNA(Ile) + 29 tRNA(Leu) + 15 tRNA(Lys) + 5 tRNA(Met) + 7 tRNA(Phe) + 15 tRNA(Pro) + 17 tRNA(Ser) + 13 tRNA(Thr) + 3 tRNA(Trp) + 23 tRNA(Val) + 13 tRNA(Asp) + 12 tRNA (Glu) + PAS_chr3_0156_peptide  (cytoplasm)

15746. r_PAS_chr3_0157_peptide_translation
   862 H2O + 431 ATP + 431 GTP + 7 L-Tyrosyl-tRNA(Tyr) + 8 L-Alanyl-tRNA(Ala) + 19 L-Arginyl-tRNA(Arg) + 10 L-Asparaginyl-tRNA(Asn) + 4 L-Cysteinyl-tRNA(Cys) + 11 L-Glutaminyl-tRNA(Gln) + 9 Glycyl-tRNA(Gly) + 3 L-Histidyl-tRNA(His) + 18 L-Isoleucyl-tRNA(Ile) + 18 L-Leucyl-tRNA(Leu) + 13 L-Lysine-tRNA (Lys) + 8 L-Methionyl-tRNA (Met) + 9 L-Phenylalanyl-tRNA(Phe) + 10 L-Prolyl-tRNA(Pro) + 19 L-Seryl-tRNA(Ser) + 10 L-Threonyl-tRNA(Thr) + 2 L-Tryptophanyl-tRNA(Trp) + 10 L-Valyl-tRNA(Val) + 9 L-Aspartyl-tRNA(Asp) + 18 L-Glutamyl-tRNA(Glu) → 862 H+ + 862 Phosphate + 431 ADP + 431 GDP + 7 tRNA(Tyr) + 8 tRNA(Ala) + 19 tRNA(Arg) + 10 tRNA(Asn) + 4 tRNA(Cys) + 11 tRNA(Gln) + 9 tRNA(Gly) + 3 tRNA(His) + 18 tRNA(Ile) + 18 tRNA(Leu) + 13 tRNA(Lys) + 8 tRNA(Met) + 9 tRNA(Phe) + 10 tRNA(Pro) + 19 tRNA(Ser) + 10 tRNA(Thr) + 2 tRNA(Trp) + 10 tRNA(Val) + 9 tRNA(Asp) + 18 tRNA (Glu) + PAS_chr3_0157_peptide  (cytoplasm)

15747. r_PAS_chr3_0165_peptide_translation
   1634 H2O + 817 ATP + 817 GTP + 11 L-Tyrosyl-tRNA(Tyr) + 24 L-Alanyl-tRNA(Ala) + 13 L-Arginyl-tRNA(Arg) + 7 L-Asparaginyl-tRNA(Asn) + 3 L-Cysteinyl-tRNA(Cys) + 21 L-Glutaminyl-tRNA(Gln) + 22 Glycyl-tRNA(Gly) + 11 L-Histidyl-tRNA(His) + 26 L-Isoleucyl-tRNA(Ile) + 28 L-Leucyl-tRNA(Leu) + 37 L-Lysine-tRNA (Lys) + 10 L-Methionyl-tRNA (Met) + 34 L-Phenylalanyl-tRNA(Phe) + 21 L-Prolyl-tRNA(Pro) + 29 L-Seryl-tRNA(Ser) + 27 L-Threonyl-tRNA(Thr) + 2 L-Tryptophanyl-tRNA(Trp) + 24 L-Valyl-tRNA(Val) + 36 L-Aspartyl-tRNA(Asp) + 22 L-Glutamyl-tRNA(Glu) → 1634 H+ + 1634 Phosphate + 817 ADP + 817 GDP + 11 tRNA(Tyr) + 24 tRNA(Ala) + 13 tRNA(Arg) + 7 tRNA(Asn) + 3 tRNA(Cys) + 21 tRNA(Gln) + 22 tRNA(Gly) + 11 tRNA(His) + 26 tRNA(Ile) + 28 tRNA(Leu) + 37 tRNA(Lys) + 10 tRNA(Met) + 34 tRNA(Phe) + 21 tRNA(Pro) + 29 tRNA(Ser) + 27 tRNA(Thr) + 2 tRNA(Trp) + 24 tRNA(Val) + 36 tRNA(Asp) + 22 tRNA (Glu) + PAS_chr3_0165_peptide  (cytoplasm)

15748. r_PAS_chr3_0166_peptide_translation
   2634 H2O + 1317 ATP + 1317 GTP + 27 L-Tyrosyl-tRNA(Tyr) + 47 L-Alanyl-tRNA(Ala) + 30 L-Arginyl-tRNA(Arg) + 26 L-Asparaginyl-tRNA(Asn) + 2 L-Cysteinyl-tRNA(Cys) + 28 L-Glutaminyl-tRNA(Gln) + 41 Glycyl-tRNA(Gly) + 13 L-Histidyl-tRNA(His) + 41 L-Isoleucyl-tRNA(Ile) + 77 L-Leucyl-tRNA(Leu) + 51 L-Lysine-tRNA (Lys) + 19 L-Methionyl-tRNA (Met) + 33 L-Phenylalanyl-tRNA(Phe) + 26 L-Prolyl-tRNA(Pro) + 37 L-Seryl-tRNA(Ser) + 32 L-Threonyl-tRNA(Thr) + 7 L-Tryptophanyl-tRNA(Trp) + 38 L-Valyl-tRNA(Val) + 37 L-Aspartyl-tRNA(Asp) + 46 L-Glutamyl-tRNA(Glu) → 2634 H+ + 2634 Phosphate + 1317 ADP + 1317 GDP + 27 tRNA(Tyr) + 47 tRNA(Ala) + 30 tRNA(Arg) + 26 tRNA(Asn) + 2 tRNA(Cys) + 28 tRNA(Gln) + 41 tRNA(Gly) + 13 tRNA(His) + 41 tRNA(Ile) + 77 tRNA(Leu) + 51 tRNA(Lys) + 19 tRNA(Met) + 33 tRNA(Phe) + 26 tRNA(Pro) + 37 tRNA(Ser) + 32 tRNA(Thr) + 7 tRNA(Trp) + 38 tRNA(Val) + 37 tRNA(Asp) + 46 tRNA (Glu) + PAS_chr3_0166_peptide  (cytoplasm)

15749. r_PAS_chr3_0167_peptide_translation
   830 H2O + 415 ATP + 415 GTP + 5 L-Tyrosyl-tRNA(Tyr) + 16 L-Alanyl-tRNA(Ala) + 15 L-Arginyl-tRNA(Arg) + 7 L-Asparaginyl-tRNA(Asn) + 5 L-Cysteinyl-tRNA(Cys) + 7 L-Glutaminyl-tRNA(Gln) + 14 Glycyl-tRNA(Gly) + 4 L-Histidyl-tRNA(His) + 13 L-Isoleucyl-tRNA(Ile) + 21 L-Leucyl-tRNA(Leu) + 9 L-Lysine-tRNA (Lys) + 9 L-Methionyl-tRNA (Met) + 4 L-Phenylalanyl-tRNA(Phe) + 9 L-Prolyl-tRNA(Pro) + 10 L-Seryl-tRNA(Ser) + 14 L-Threonyl-tRNA(Thr) + 13 L-Valyl-tRNA(Val) + 15 L-Aspartyl-tRNA(Asp) + 17 L-Glutamyl-tRNA(Glu) → 830 H+ + 830 Phosphate + 415 ADP + 415 GDP + 5 tRNA(Tyr) + 16 tRNA(Ala) + 15 tRNA(Arg) + 7 tRNA(Asn) + 5 tRNA(Cys) + 7 tRNA(Gln) + 14 tRNA(Gly) + 4 tRNA(His) + 13 tRNA(Ile) + 21 tRNA(Leu) + 9 tRNA(Lys) + 9 tRNA(Met) + 4 tRNA(Phe) + 9 tRNA(Pro) + 10 tRNA(Ser) + 14 tRNA(Thr) + 13 tRNA(Val) + 15 tRNA(Asp) + 17 tRNA (Glu) + PAS_chr3_0167_peptide  (cytoplasm)

15750. r_PAS_chr3_0169_peptide_translation
   1262 H2O + 631 ATP + 631 GTP + 9 L-Tyrosyl-tRNA(Tyr) + 12 L-Alanyl-tRNA(Ala) + 17 L-Arginyl-tRNA(Arg) + 16 L-Asparaginyl-tRNA(Asn) + 3 L-Cysteinyl-tRNA(Cys) + 14 L-Glutaminyl-tRNA(Gln) + 19 Glycyl-tRNA(Gly) + 12 L-Histidyl-tRNA(His) + 20 L-Isoleucyl-tRNA(Ile) + 35 L-Leucyl-tRNA(Leu) + 22 L-Lysine-tRNA (Lys) + 10 L-Methionyl-tRNA (Met) + 11 L-Phenylalanyl-tRNA(Phe) + 12 L-Prolyl-tRNA(Pro) + 13 L-Seryl-tRNA(Ser) + 15 L-Threonyl-tRNA(Thr) + 7 L-Tryptophanyl-tRNA(Trp) + 23 L-Valyl-tRNA(Val) + 20 L-Aspartyl-tRNA(Asp) + 25 L-Glutamyl-tRNA(Glu) → 1262 H+ + 1262 Phosphate + 631 ADP + 631 GDP + 9 tRNA(Tyr) + 12 tRNA(Ala) + 17 tRNA(Arg) + 16 tRNA(Asn) + 3 tRNA(Cys) + 14 tRNA(Gln) + 19 tRNA(Gly) + 12 tRNA(His) + 20 tRNA(Ile) + 35 tRNA(Leu) + 22 tRNA(Lys) + 10 tRNA(Met) + 11 tRNA(Phe) + 12 tRNA(Pro) + 13 tRNA(Ser) + 15 tRNA(Thr) + 7 tRNA(Trp) + 23 tRNA(Val) + 20 tRNA(Asp) + 25 tRNA (Glu) + PAS_chr3_0169_peptide  (cytoplasm)

15751. r_PAS_chr3_0176_peptide_translation
   1718 H2O + 859 ATP + 859 GTP + 10 L-Tyrosyl-tRNA(Tyr) + 45 L-Alanyl-tRNA(Ala) + 11 L-Arginyl-tRNA(Arg) + 24 L-Asparaginyl-tRNA(Asn) + 7 L-Cysteinyl-tRNA(Cys) + 12 L-Glutaminyl-tRNA(Gln) + 37 Glycyl-tRNA(Gly) + 3 L-Histidyl-tRNA(His) + 28 L-Isoleucyl-tRNA(Ile) + 35 L-Leucyl-tRNA(Leu) + 29 L-Lysine-tRNA (Lys) + 10 L-Methionyl-tRNA (Met) + 15 L-Phenylalanyl-tRNA(Phe) + 13 L-Prolyl-tRNA(Pro) + 38 L-Seryl-tRNA(Ser) + 29 L-Threonyl-tRNA(Thr) + 3 L-Tryptophanyl-tRNA(Trp) + 32 L-Valyl-tRNA(Val) + 27 L-Aspartyl-tRNA(Asp) + 21 L-Glutamyl-tRNA(Glu) → 1718 H+ + 1718 Phosphate + 859 ADP + 859 GDP + 10 tRNA(Tyr) + 45 tRNA(Ala) + 11 tRNA(Arg) + 24 tRNA(Asn) + 7 tRNA(Cys) + 12 tRNA(Gln) + 37 tRNA(Gly) + 3 tRNA(His) + 28 tRNA(Ile) + 35 tRNA(Leu) + 29 tRNA(Lys) + 10 tRNA(Met) + 15 tRNA(Phe) + 13 tRNA(Pro) + 38 tRNA(Ser) + 29 tRNA(Thr) + 3 tRNA(Trp) + 32 tRNA(Val) + 27 tRNA(Asp) + 21 tRNA (Glu) + PAS_chr3_0176_peptide  (cytoplasm)

15752. r_PAS_chr3_0177_peptide_translation
   1178 H2O + 589 ATP + 589 GTP + 8 L-Tyrosyl-tRNA(Tyr) + 33 L-Alanyl-tRNA(Ala) + 11 L-Arginyl-tRNA(Arg) + 7 L-Asparaginyl-tRNA(Asn) + 2 L-Cysteinyl-tRNA(Cys) + 8 L-Glutaminyl-tRNA(Gln) + 31 Glycyl-tRNA(Gly) + L-Histidyl-tRNA(His) + 14 L-Isoleucyl-tRNA(Ile) + 31 L-Leucyl-tRNA(Leu) + 24 L-Lysine-tRNA (Lys) + 8 L-Methionyl-tRNA (Met) + 15 L-Phenylalanyl-tRNA(Phe) + 13 L-Prolyl-tRNA(Pro) + 20 L-Seryl-tRNA(Ser) + 21 L-Threonyl-tRNA(Thr) + L-Tryptophanyl-tRNA(Trp) + 27 L-Valyl-tRNA(Val) + 11 L-Aspartyl-tRNA(Asp) + 8 L-Glutamyl-tRNA(Glu) → 1178 H+ + 1178 Phosphate + 589 ADP + 589 GDP + 8 tRNA(Tyr) + 33 tRNA(Ala) + 11 tRNA(Arg) + 7 tRNA(Asn) + 2 tRNA(Cys) + 8 tRNA(Gln) + 31 tRNA(Gly) + tRNA(His) + 14 tRNA(Ile) + 31 tRNA(Leu) + 24 tRNA(Lys) + 8 tRNA(Met) + 15 tRNA(Phe) + 13 tRNA(Pro) + 20 tRNA(Ser) + 21 tRNA(Thr) + tRNA(Trp) + 27 tRNA(Val) + 11 tRNA(Asp) + 8 tRNA (Glu) + PAS_chr3_0177_peptide  (cytoplasm)

15753. r_PAS_chr3_0181_peptide_translation
   2530 H2O + 1265 ATP + 1265 GTP + 15 L-Tyrosyl-tRNA(Tyr) + 50 L-Alanyl-tRNA(Ala) + 35 L-Arginyl-tRNA(Arg) + 24 L-Asparaginyl-tRNA(Asn) + 9 L-Cysteinyl-tRNA(Cys) + 14 L-Glutaminyl-tRNA(Gln) + 44 Glycyl-tRNA(Gly) + 14 L-Histidyl-tRNA(His) + 39 L-Isoleucyl-tRNA(Ile) + 56 L-Leucyl-tRNA(Leu) + 35 L-Lysine-tRNA (Lys) + 17 L-Methionyl-tRNA (Met) + 28 L-Phenylalanyl-tRNA(Phe) + 38 L-Prolyl-tRNA(Pro) + 47 L-Seryl-tRNA(Ser) + 35 L-Threonyl-tRNA(Thr) + 4 L-Tryptophanyl-tRNA(Trp) + 52 L-Valyl-tRNA(Val) + 36 L-Aspartyl-tRNA(Asp) + 40 L-Glutamyl-tRNA(Glu) → 2530 H+ + 2530 Phosphate + 1265 ADP + 1265 GDP + 15 tRNA(Tyr) + 50 tRNA(Ala) + 35 tRNA(Arg) + 24 tRNA(Asn) + 9 tRNA(Cys) + 14 tRNA(Gln) + 44 tRNA(Gly) + 14 tRNA(His) + 39 tRNA(Ile) + 56 tRNA(Leu) + 35 tRNA(Lys) + 17 tRNA(Met) + 28 tRNA(Phe) + 38 tRNA(Pro) + 47 tRNA(Ser) + 35 tRNA(Thr) + 4 tRNA(Trp) + 52 tRNA(Val) + 36 tRNA(Asp) + 40 tRNA (Glu) + PAS_chr3_0181_peptide  (cytoplasm)

15754. r_PAS_chr3_0184_peptide_translation
   1974 H2O + 987 ATP + 987 GTP + 29 L-Tyrosyl-tRNA(Tyr) + 24 L-Alanyl-tRNA(Ala) + 14 L-Arginyl-tRNA(Arg) + 31 L-Asparaginyl-tRNA(Asn) + 6 L-Cysteinyl-tRNA(Cys) + 28 L-Glutaminyl-tRNA(Gln) + 29 Glycyl-tRNA(Gly) + 13 L-Histidyl-tRNA(His) + 26 L-Isoleucyl-tRNA(Ile) + 38 L-Leucyl-tRNA(Leu) + 42 L-Lysine-tRNA (Lys) + 11 L-Methionyl-tRNA (Met) + 21 L-Phenylalanyl-tRNA(Phe) + 23 L-Prolyl-tRNA(Pro) + 39 L-Seryl-tRNA(Ser) + 24 L-Threonyl-tRNA(Thr) + 3 L-Tryptophanyl-tRNA(Trp) + 38 L-Valyl-tRNA(Val) + 26 L-Aspartyl-tRNA(Asp) + 28 L-Glutamyl-tRNA(Glu) → 1974 H+ + 1974 Phosphate + 987 ADP + 987 GDP + 29 tRNA(Tyr) + 24 tRNA(Ala) + 14 tRNA(Arg) + 31 tRNA(Asn) + 6 tRNA(Cys) + 28 tRNA(Gln) + 29 tRNA(Gly) + 13 tRNA(His) + 26 tRNA(Ile) + 38 tRNA(Leu) + 42 tRNA(Lys) + 11 tRNA(Met) + 21 tRNA(Phe) + 23 tRNA(Pro) + 39 tRNA(Ser) + 24 tRNA(Thr) + 3 tRNA(Trp) + 38 tRNA(Val) + 26 tRNA(Asp) + 28 tRNA (Glu) + PAS_chr3_0184_peptide  (cytoplasm)

15755. r_PAS_chr3_0188_peptide_translation
   2246 H2O + 1123 ATP + 1123 GTP + 12 L-Tyrosyl-tRNA(Tyr) + 45 L-Alanyl-tRNA(Ala) + 18 L-Arginyl-tRNA(Arg) + 25 L-Asparaginyl-tRNA(Asn) + 3 L-Cysteinyl-tRNA(Cys) + 22 L-Glutaminyl-tRNA(Gln) + 42 Glycyl-tRNA(Gly) + 12 L-Histidyl-tRNA(His) + 43 L-Isoleucyl-tRNA(Ile) + 53 L-Leucyl-tRNA(Leu) + 35 L-Lysine-tRNA (Lys) + 11 L-Methionyl-tRNA (Met) + 28 L-Phenylalanyl-tRNA(Phe) + 24 L-Prolyl-tRNA(Pro) + 40 L-Seryl-tRNA(Ser) + 32 L-Threonyl-tRNA(Thr) + 6 L-Tryptophanyl-tRNA(Trp) + 46 L-Valyl-tRNA(Val) + 30 L-Aspartyl-tRNA(Asp) + 34 L-Glutamyl-tRNA(Glu) → 2246 H+ + 2246 Phosphate + 1123 ADP + 1123 GDP + 12 tRNA(Tyr) + 45 tRNA(Ala) + 18 tRNA(Arg) + 25 tRNA(Asn) + 3 tRNA(Cys) + 22 tRNA(Gln) + 42 tRNA(Gly) + 12 tRNA(His) + 43 tRNA(Ile) + 53 tRNA(Leu) + 35 tRNA(Lys) + 11 tRNA(Met) + 28 tRNA(Phe) + 24 tRNA(Pro) + 40 tRNA(Ser) + 32 tRNA(Thr) + 6 tRNA(Trp) + 46 tRNA(Val) + 30 tRNA(Asp) + 34 tRNA (Glu) + PAS_chr3_0188_peptide  (cytoplasm)

15756. r_PAS_chr3_0198_peptide_translation
   1162 H2O + 581 ATP + 581 GTP + 10 L-Tyrosyl-tRNA(Tyr) + 19 L-Alanyl-tRNA(Ala) + 14 L-Arginyl-tRNA(Arg) + 6 L-Asparaginyl-tRNA(Asn) + 7 L-Cysteinyl-tRNA(Cys) + 7 L-Glutaminyl-tRNA(Gln) + 20 Glycyl-tRNA(Gly) + 6 L-Histidyl-tRNA(His) + 27 L-Isoleucyl-tRNA(Ile) + 26 L-Leucyl-tRNA(Leu) + 8 L-Lysine-tRNA (Lys) + 7 L-Methionyl-tRNA (Met) + 21 L-Phenylalanyl-tRNA(Phe) + 14 L-Prolyl-tRNA(Pro) + 24 L-Seryl-tRNA(Ser) + 18 L-Threonyl-tRNA(Thr) + 8 L-Tryptophanyl-tRNA(Trp) + 19 L-Valyl-tRNA(Val) + 13 L-Aspartyl-tRNA(Asp) + 16 L-Glutamyl-tRNA(Glu) → 1162 H+ + 1162 Phosphate + 581 ADP + 581 GDP + 10 tRNA(Tyr) + 19 tRNA(Ala) + 14 tRNA(Arg) + 6 tRNA(Asn) + 7 tRNA(Cys) + 7 tRNA(Gln) + 20 tRNA(Gly) + 6 tRNA(His) + 27 tRNA(Ile) + 26 tRNA(Leu) + 8 tRNA(Lys) + 7 tRNA(Met) + 21 tRNA(Phe) + 14 tRNA(Pro) + 24 tRNA(Ser) + 18 tRNA(Thr) + 8 tRNA(Trp) + 19 tRNA(Val) + 13 tRNA(Asp) + 16 tRNA (Glu) + PAS_chr3_0198_peptide  (cytoplasm)

15757. r_PAS_chr3_0199_peptide_translation
   2122 H2O + 1061 ATP + 1061 GTP + 27 L-Tyrosyl-tRNA(Tyr) + 28 L-Alanyl-tRNA(Ala) + 25 L-Arginyl-tRNA(Arg) + 29 L-Asparaginyl-tRNA(Asn) + 7 L-Cysteinyl-tRNA(Cys) + 20 L-Glutaminyl-tRNA(Gln) + 26 Glycyl-tRNA(Gly) + 11 L-Histidyl-tRNA(His) + 39 L-Isoleucyl-tRNA(Ile) + 52 L-Leucyl-tRNA(Leu) + 36 L-Lysine-tRNA (Lys) + 10 L-Methionyl-tRNA (Met) + 23 L-Phenylalanyl-tRNA(Phe) + 20 L-Prolyl-tRNA(Pro) + 45 L-Seryl-tRNA(Ser) + 34 L-Threonyl-tRNA(Thr) + 6 L-Tryptophanyl-tRNA(Trp) + 27 L-Valyl-tRNA(Val) + 35 L-Aspartyl-tRNA(Asp) + 30 L-Glutamyl-tRNA(Glu) → 2122 H+ + 2122 Phosphate + 1061 ADP + 1061 GDP + 27 tRNA(Tyr) + 28 tRNA(Ala) + 25 tRNA(Arg) + 29 tRNA(Asn) + 7 tRNA(Cys) + 20 tRNA(Gln) + 26 tRNA(Gly) + 11 tRNA(His) + 39 tRNA(Ile) + 52 tRNA(Leu) + 36 tRNA(Lys) + 10 tRNA(Met) + 23 tRNA(Phe) + 20 tRNA(Pro) + 45 tRNA(Ser) + 34 tRNA(Thr) + 6 tRNA(Trp) + 27 tRNA(Val) + 35 tRNA(Asp) + 30 tRNA (Glu) + PAS_chr3_0199_peptide  (cytoplasm)

15758. r_PAS_chr3_0215_peptide_translation
   1526 H2O + 763 ATP + 763 GTP + 30 L-Tyrosyl-tRNA(Tyr) + 13 L-Alanyl-tRNA(Ala) + 22 L-Arginyl-tRNA(Arg) + 22 L-Asparaginyl-tRNA(Asn) + 8 L-Cysteinyl-tRNA(Cys) + 9 L-Glutaminyl-tRNA(Gln) + 17 Glycyl-tRNA(Gly) + 12 L-Histidyl-tRNA(His) + 19 L-Isoleucyl-tRNA(Ile) + 25 L-Leucyl-tRNA(Leu) + 24 L-Lysine-tRNA (Lys) + 9 L-Methionyl-tRNA (Met) + 29 L-Phenylalanyl-tRNA(Phe) + 15 L-Prolyl-tRNA(Pro) + 27 L-Seryl-tRNA(Ser) + 19 L-Threonyl-tRNA(Thr) + 9 L-Tryptophanyl-tRNA(Trp) + 20 L-Valyl-tRNA(Val) + 26 L-Aspartyl-tRNA(Asp) + 26 L-Glutamyl-tRNA(Glu) → 1526 H+ + 1526 Phosphate + 763 ADP + 763 GDP + 30 tRNA(Tyr) + 13 tRNA(Ala) + 22 tRNA(Arg) + 22 tRNA(Asn) + 8 tRNA(Cys) + 9 tRNA(Gln) + 17 tRNA(Gly) + 12 tRNA(His) + 19 tRNA(Ile) + 25 tRNA(Leu) + 24 tRNA(Lys) + 9 tRNA(Met) + 29 tRNA(Phe) + 15 tRNA(Pro) + 27 tRNA(Ser) + 19 tRNA(Thr) + 9 tRNA(Trp) + 20 tRNA(Val) + 26 tRNA(Asp) + 26 tRNA (Glu) + PAS_chr3_0215_peptide  (cytoplasm)

15759. r_PAS_chr3_0216_peptide_translation
   1666 H2O + 833 ATP + 833 GTP + 16 L-Tyrosyl-tRNA(Tyr) + 34 L-Alanyl-tRNA(Ala) + 21 L-Arginyl-tRNA(Arg) + 17 L-Asparaginyl-tRNA(Asn) + 5 L-Cysteinyl-tRNA(Cys) + 11 L-Glutaminyl-tRNA(Gln) + 31 Glycyl-tRNA(Gly) + 5 L-Histidyl-tRNA(His) + 24 L-Isoleucyl-tRNA(Ile) + 33 L-Leucyl-tRNA(Leu) + 28 L-Lysine-tRNA (Lys) + 6 L-Methionyl-tRNA (Met) + 22 L-Phenylalanyl-tRNA(Phe) + 20 L-Prolyl-tRNA(Pro) + 16 L-Seryl-tRNA(Ser) + 28 L-Threonyl-tRNA(Thr) + 4 L-Tryptophanyl-tRNA(Trp) + 34 L-Valyl-tRNA(Val) + 22 L-Aspartyl-tRNA(Asp) + 39 L-Glutamyl-tRNA(Glu) → 1666 H+ + 1666 Phosphate + 833 ADP + 833 GDP + 16 tRNA(Tyr) + 34 tRNA(Ala) + 21 tRNA(Arg) + 17 tRNA(Asn) + 5 tRNA(Cys) + 11 tRNA(Gln) + 31 tRNA(Gly) + 5 tRNA(His) + 24 tRNA(Ile) + 33 tRNA(Leu) + 28 tRNA(Lys) + 6 tRNA(Met) + 22 tRNA(Phe) + 20 tRNA(Pro) + 16 tRNA(Ser) + 28 tRNA(Thr) + 4 tRNA(Trp) + 34 tRNA(Val) + 22 tRNA(Asp) + 39 tRNA (Glu) + PAS_chr3_0216_peptide  (cytoplasm)

15760. r_PAS_chr3_0218_peptide_translation
   1846 H2O + 923 ATP + 923 GTP + 22 L-Tyrosyl-tRNA(Tyr) + 15 L-Alanyl-tRNA(Ala) + 28 L-Arginyl-tRNA(Arg) + 21 L-Asparaginyl-tRNA(Asn) + 5 L-Cysteinyl-tRNA(Cys) + 14 L-Glutaminyl-tRNA(Gln) + 27 Glycyl-tRNA(Gly) + 17 L-Histidyl-tRNA(His) + 37 L-Isoleucyl-tRNA(Ile) + 49 L-Leucyl-tRNA(Leu) + 31 L-Lysine-tRNA (Lys) + 6 L-Methionyl-tRNA (Met) + 26 L-Phenylalanyl-tRNA(Phe) + 27 L-Prolyl-tRNA(Pro) + 31 L-Seryl-tRNA(Ser) + 26 L-Threonyl-tRNA(Thr) + 5 L-Tryptophanyl-tRNA(Trp) + 34 L-Valyl-tRNA(Val) + 17 L-Aspartyl-tRNA(Asp) + 23 L-Glutamyl-tRNA(Glu) → 1846 H+ + 1846 Phosphate + 923 ADP + 923 GDP + 22 tRNA(Tyr) + 15 tRNA(Ala) + 28 tRNA(Arg) + 21 tRNA(Asn) + 5 tRNA(Cys) + 14 tRNA(Gln) + 27 tRNA(Gly) + 17 tRNA(His) + 37 tRNA(Ile) + 49 tRNA(Leu) + 31 tRNA(Lys) + 6 tRNA(Met) + 26 tRNA(Phe) + 27 tRNA(Pro) + 31 tRNA(Ser) + 26 tRNA(Thr) + 5 tRNA(Trp) + 34 tRNA(Val) + 17 tRNA(Asp) + 23 tRNA (Glu) + PAS_chr3_0218_peptide  (cytoplasm)

15761. r_PAS_chr3_0222_peptide_translation
   922 H2O + 461 ATP + 461 GTP + 16 L-Tyrosyl-tRNA(Tyr) + 17 L-Alanyl-tRNA(Ala) + 8 L-Arginyl-tRNA(Arg) + 10 L-Asparaginyl-tRNA(Asn) + L-Cysteinyl-tRNA(Cys) + 8 L-Glutaminyl-tRNA(Gln) + 10 Glycyl-tRNA(Gly) + 3 L-Histidyl-tRNA(His) + 12 L-Isoleucyl-tRNA(Ile) + 25 L-Leucyl-tRNA(Leu) + 10 L-Lysine-tRNA (Lys) + 5 L-Methionyl-tRNA (Met) + 14 L-Phenylalanyl-tRNA(Phe) + 14 L-Prolyl-tRNA(Pro) + 18 L-Seryl-tRNA(Ser) + 18 L-Threonyl-tRNA(Thr) + 7 L-Tryptophanyl-tRNA(Trp) + 24 L-Valyl-tRNA(Val) + 2 L-Aspartyl-tRNA(Asp) + 8 L-Glutamyl-tRNA(Glu) → 922 H+ + 922 Phosphate + 461 ADP + 461 GDP + 16 tRNA(Tyr) + 17 tRNA(Ala) + 8 tRNA(Arg) + 10 tRNA(Asn) + tRNA(Cys) + 8 tRNA(Gln) + 10 tRNA(Gly) + 3 tRNA(His) + 12 tRNA(Ile) + 25 tRNA(Leu) + 10 tRNA(Lys) + 5 tRNA(Met) + 14 tRNA(Phe) + 14 tRNA(Pro) + 18 tRNA(Ser) + 18 tRNA(Thr) + 7 tRNA(Trp) + 24 tRNA(Val) + 2 tRNA(Asp) + 8 tRNA (Glu) + PAS_chr3_0222_peptide  (cytoplasm)

15762. r_PAS_chr3_0225_peptide_translation
   1966 H2O + 983 ATP + 983 GTP + 11 L-Tyrosyl-tRNA(Tyr) + 36 L-Alanyl-tRNA(Ala) + 17 L-Arginyl-tRNA(Arg) + 25 L-Asparaginyl-tRNA(Asn) + 4 L-Cysteinyl-tRNA(Cys) + 18 L-Glutaminyl-tRNA(Gln) + 45 Glycyl-tRNA(Gly) + 13 L-Histidyl-tRNA(His) + 32 L-Isoleucyl-tRNA(Ile) + 60 L-Leucyl-tRNA(Leu) + 27 L-Lysine-tRNA (Lys) + 6 L-Methionyl-tRNA (Met) + 19 L-Phenylalanyl-tRNA(Phe) + 17 L-Prolyl-tRNA(Pro) + 46 L-Seryl-tRNA(Ser) + 21 L-Threonyl-tRNA(Thr) + L-Tryptophanyl-tRNA(Trp) + 37 L-Valyl-tRNA(Val) + 27 L-Aspartyl-tRNA(Asp) + 29 L-Glutamyl-tRNA(Glu) → 1966 H+ + 1966 Phosphate + 983 ADP + 983 GDP + 11 tRNA(Tyr) + 36 tRNA(Ala) + 17 tRNA(Arg) + 25 tRNA(Asn) + 4 tRNA(Cys) + 18 tRNA(Gln) + 45 tRNA(Gly) + 13 tRNA(His) + 32 tRNA(Ile) + 60 tRNA(Leu) + 27 tRNA(Lys) + 6 tRNA(Met) + 19 tRNA(Phe) + 17 tRNA(Pro) + 46 tRNA(Ser) + 21 tRNA(Thr) + tRNA(Trp) + 37 tRNA(Val) + 27 tRNA(Asp) + 29 tRNA (Glu) + PAS_chr3_0225_peptide  (cytoplasm)

15763. r_PAS_chr3_0226_peptide_translation
   2046 H2O + 1023 ATP + 1023 GTP + 13 L-Tyrosyl-tRNA(Tyr) + 26 L-Alanyl-tRNA(Ala) + 22 L-Arginyl-tRNA(Arg) + 19 L-Asparaginyl-tRNA(Asn) + 6 L-Cysteinyl-tRNA(Cys) + 7 L-Glutaminyl-tRNA(Gln) + 32 Glycyl-tRNA(Gly) + 6 L-Histidyl-tRNA(His) + 46 L-Isoleucyl-tRNA(Ile) + 71 L-Leucyl-tRNA(Leu) + 19 L-Lysine-tRNA (Lys) + 10 L-Methionyl-tRNA (Met) + 35 L-Phenylalanyl-tRNA(Phe) + 21 L-Prolyl-tRNA(Pro) + 58 L-Seryl-tRNA(Ser) + 36 L-Threonyl-tRNA(Thr) + 4 L-Tryptophanyl-tRNA(Trp) + 40 L-Valyl-tRNA(Val) + 19 L-Aspartyl-tRNA(Asp) + 21 L-Glutamyl-tRNA(Glu) → 2046 H+ + 2046 Phosphate + 1023 ADP + 1023 GDP + 13 tRNA(Tyr) + 26 tRNA(Ala) + 22 tRNA(Arg) + 19 tRNA(Asn) + 6 tRNA(Cys) + 7 tRNA(Gln) + 32 tRNA(Gly) + 6 tRNA(His) + 46 tRNA(Ile) + 71 tRNA(Leu) + 19 tRNA(Lys) + 10 tRNA(Met) + 35 tRNA(Phe) + 21 tRNA(Pro) + 58 tRNA(Ser) + 36 tRNA(Thr) + 4 tRNA(Trp) + 40 tRNA(Val) + 19 tRNA(Asp) + 21 tRNA (Glu) + PAS_chr3_0226_peptide  (cytoplasm)

15764. r_PAS_chr3_0230_peptide_translation
   2634 H2O + 1317 ATP + 1317 GTP + 11 L-Tyrosyl-tRNA(Tyr) + 63 L-Alanyl-tRNA(Ala) + 28 L-Arginyl-tRNA(Arg) + 30 L-Asparaginyl-tRNA(Asn) + 3 L-Cysteinyl-tRNA(Cys) + 20 L-Glutaminyl-tRNA(Gln) + 62 Glycyl-tRNA(Gly) + 7 L-Histidyl-tRNA(His) + 43 L-Isoleucyl-tRNA(Ile) + 45 L-Leucyl-tRNA(Leu) + 52 L-Lysine-tRNA (Lys) + 9 L-Methionyl-tRNA (Met) + 31 L-Phenylalanyl-tRNA(Phe) + 28 L-Prolyl-tRNA(Pro) + 45 L-Seryl-tRNA(Ser) + 42 L-Threonyl-tRNA(Thr) + L-Tryptophanyl-tRNA(Trp) + 38 L-Valyl-tRNA(Val) + 48 L-Aspartyl-tRNA(Asp) + 52 L-Glutamyl-tRNA(Glu) → 2634 H+ + 2634 Phosphate + 1317 ADP + 1317 GDP + 11 tRNA(Tyr) + 63 tRNA(Ala) + 28 tRNA(Arg) + 30 tRNA(Asn) + 3 tRNA(Cys) + 20 tRNA(Gln) + 62 tRNA(Gly) + 7 tRNA(His) + 43 tRNA(Ile) + 45 tRNA(Leu) + 52 tRNA(Lys) + 9 tRNA(Met) + 31 tRNA(Phe) + 28 tRNA(Pro) + 45 tRNA(Ser) + 42 tRNA(Thr) + tRNA(Trp) + 38 tRNA(Val) + 48 tRNA(Asp) + 52 tRNA (Glu) + PAS_chr3_0230_peptide  (cytoplasm)

15765. r_PAS_chr3_0236_peptide_translation
   1326 H2O + 663 ATP + 663 GTP + 24 L-Tyrosyl-tRNA(Tyr) + 24 L-Alanyl-tRNA(Ala) + 12 L-Arginyl-tRNA(Arg) + 9 L-Asparaginyl-tRNA(Asn) + 3 L-Cysteinyl-tRNA(Cys) + 11 L-Glutaminyl-tRNA(Gln) + 21 Glycyl-tRNA(Gly) + 10 L-Histidyl-tRNA(His) + 25 L-Isoleucyl-tRNA(Ile) + 42 L-Leucyl-tRNA(Leu) + 16 L-Lysine-tRNA (Lys) + 5 L-Methionyl-tRNA (Met) + 26 L-Phenylalanyl-tRNA(Phe) + 12 L-Prolyl-tRNA(Pro) + 16 L-Seryl-tRNA(Ser) + 26 L-Threonyl-tRNA(Thr) + 8 L-Tryptophanyl-tRNA(Trp) + 23 L-Valyl-tRNA(Val) + 8 L-Aspartyl-tRNA(Asp) + 10 L-Glutamyl-tRNA(Glu) → 1326 H+ + 1326 Phosphate + 663 ADP + 663 GDP + 24 tRNA(Tyr) + 24 tRNA(Ala) + 12 tRNA(Arg) + 9 tRNA(Asn) + 3 tRNA(Cys) + 11 tRNA(Gln) + 21 tRNA(Gly) + 10 tRNA(His) + 25 tRNA(Ile) + 42 tRNA(Leu) + 16 tRNA(Lys) + 5 tRNA(Met) + 26 tRNA(Phe) + 12 tRNA(Pro) + 16 tRNA(Ser) + 26 tRNA(Thr) + 8 tRNA(Trp) + 23 tRNA(Val) + 8 tRNA(Asp) + 10 tRNA (Glu) + PAS_chr3_0236_peptide  (cytoplasm)

15766. r_PAS_chr3_0244_peptide_translation
   478 H2O + 239 ATP + 239 GTP + 2 L-Tyrosyl-tRNA(Tyr) + 8 L-Alanyl-tRNA(Ala) + 7 L-Arginyl-tRNA(Arg) + 9 L-Asparaginyl-tRNA(Asn) + 2 L-Cysteinyl-tRNA(Cys) + 2 L-Glutaminyl-tRNA(Gln) + Glycyl-tRNA(Gly) + 3 L-Histidyl-tRNA(His) + 8 L-Isoleucyl-tRNA(Ile) + 14 L-Leucyl-tRNA(Leu) + 9 L-Lysine-tRNA (Lys) + 3 L-Methionyl-tRNA (Met) + 8 L-Phenylalanyl-tRNA(Phe) + 8 L-Prolyl-tRNA(Pro) + 3 L-Seryl-tRNA(Ser) + 6 L-Threonyl-tRNA(Thr) + L-Tryptophanyl-tRNA(Trp) + 6 L-Valyl-tRNA(Val) + 8 L-Aspartyl-tRNA(Asp) + 11 L-Glutamyl-tRNA(Glu) → 478 H+ + 478 Phosphate + 239 ADP + 239 GDP + 2 tRNA(Tyr) + 8 tRNA(Ala) + 7 tRNA(Arg) + 9 tRNA(Asn) + 2 tRNA(Cys) + 2 tRNA(Gln) + tRNA(Gly) + 3 tRNA(His) + 8 tRNA(Ile) + 14 tRNA(Leu) + 9 tRNA(Lys) + 3 tRNA(Met) + 8 tRNA(Phe) + 8 tRNA(Pro) + 3 tRNA(Ser) + 6 tRNA(Thr) + tRNA(Trp) + 6 tRNA(Val) + 8 tRNA(Asp) + 11 tRNA (Glu) + PAS_chr3_0244_peptide  (cytoplasm)

15767. r_PAS_chr3_0252_peptide_translation
   1830 H2O + 915 ATP + 915 GTP + 22 L-Tyrosyl-tRNA(Tyr) + 18 L-Alanyl-tRNA(Ala) + 20 L-Arginyl-tRNA(Arg) + 27 L-Asparaginyl-tRNA(Asn) + 4 L-Cysteinyl-tRNA(Cys) + 12 L-Glutaminyl-tRNA(Gln) + 35 Glycyl-tRNA(Gly) + 16 L-Histidyl-tRNA(His) + 30 L-Isoleucyl-tRNA(Ile) + 57 L-Leucyl-tRNA(Leu) + 23 L-Lysine-tRNA (Lys) + 11 L-Methionyl-tRNA (Met) + 21 L-Phenylalanyl-tRNA(Phe) + 16 L-Prolyl-tRNA(Pro) + 30 L-Seryl-tRNA(Ser) + 26 L-Threonyl-tRNA(Thr) + 8 L-Tryptophanyl-tRNA(Trp) + 35 L-Valyl-tRNA(Val) + 27 L-Aspartyl-tRNA(Asp) + 19 L-Glutamyl-tRNA(Glu) → 1830 H+ + 1830 Phosphate + 915 ADP + 915 GDP + 22 tRNA(Tyr) + 18 tRNA(Ala) + 20 tRNA(Arg) + 27 tRNA(Asn) + 4 tRNA(Cys) + 12 tRNA(Gln) + 35 tRNA(Gly) + 16 tRNA(His) + 30 tRNA(Ile) + 57 tRNA(Leu) + 23 tRNA(Lys) + 11 tRNA(Met) + 21 tRNA(Phe) + 16 tRNA(Pro) + 30 tRNA(Ser) + 26 tRNA(Thr) + 8 tRNA(Trp) + 35 tRNA(Val) + 27 tRNA(Asp) + 19 tRNA (Glu) + PAS_chr3_0252_peptide  (cytoplasm)

15768. r_PAS_chr3_0253_peptide_translation
   2098 H2O + 1049 ATP + 1049 GTP + 15 L-Tyrosyl-tRNA(Tyr) + 35 L-Alanyl-tRNA(Ala) + 23 L-Arginyl-tRNA(Arg) + 28 L-Asparaginyl-tRNA(Asn) + 5 L-Cysteinyl-tRNA(Cys) + 17 L-Glutaminyl-tRNA(Gln) + 36 Glycyl-tRNA(Gly) + 16 L-Histidyl-tRNA(His) + 33 L-Isoleucyl-tRNA(Ile) + 46 L-Leucyl-tRNA(Leu) + 33 L-Lysine-tRNA (Lys) + 11 L-Methionyl-tRNA (Met) + 24 L-Phenylalanyl-tRNA(Phe) + 33 L-Prolyl-tRNA(Pro) + 35 L-Seryl-tRNA(Ser) + 27 L-Threonyl-tRNA(Thr) + 5 L-Tryptophanyl-tRNA(Trp) + 36 L-Valyl-tRNA(Val) + 33 L-Aspartyl-tRNA(Asp) + 33 L-Glutamyl-tRNA(Glu) → 2098 H+ + 2098 Phosphate + 1049 ADP + 1049 GDP + 15 tRNA(Tyr) + 35 tRNA(Ala) + 23 tRNA(Arg) + 28 tRNA(Asn) + 5 tRNA(Cys) + 17 tRNA(Gln) + 36 tRNA(Gly) + 16 tRNA(His) + 33 tRNA(Ile) + 46 tRNA(Leu) + 33 tRNA(Lys) + 11 tRNA(Met) + 24 tRNA(Phe) + 33 tRNA(Pro) + 35 tRNA(Ser) + 27 tRNA(Thr) + 5 tRNA(Trp) + 36 tRNA(Val) + 33 tRNA(Asp) + 33 tRNA (Glu) + PAS_chr3_0253_peptide  (cytoplasm)

15769. r_PAS_chr3_0255_peptide_translation
   1210 H2O + 605 ATP + 605 GTP + 8 L-Tyrosyl-tRNA(Tyr) + 28 L-Alanyl-tRNA(Ala) + 13 L-Arginyl-tRNA(Arg) + 15 L-Asparaginyl-tRNA(Asn) + 2 L-Cysteinyl-tRNA(Cys) + 8 L-Glutaminyl-tRNA(Gln) + 30 Glycyl-tRNA(Gly) + 2 L-Histidyl-tRNA(His) + 19 L-Isoleucyl-tRNA(Ile) + 32 L-Leucyl-tRNA(Leu) + 23 L-Lysine-tRNA (Lys) + 6 L-Methionyl-tRNA (Met) + 23 L-Phenylalanyl-tRNA(Phe) + 14 L-Prolyl-tRNA(Pro) + 22 L-Seryl-tRNA(Ser) + 20 L-Threonyl-tRNA(Thr) + 3 L-Tryptophanyl-tRNA(Trp) + 13 L-Valyl-tRNA(Val) + 10 L-Aspartyl-tRNA(Asp) + 11 L-Glutamyl-tRNA(Glu) → 1210 H+ + 1210 Phosphate + 605 ADP + 605 GDP + 8 tRNA(Tyr) + 28 tRNA(Ala) + 13 tRNA(Arg) + 15 tRNA(Asn) + 2 tRNA(Cys) + 8 tRNA(Gln) + 30 tRNA(Gly) + 2 tRNA(His) + 19 tRNA(Ile) + 32 tRNA(Leu) + 23 tRNA(Lys) + 6 tRNA(Met) + 23 tRNA(Phe) + 14 tRNA(Pro) + 22 tRNA(Ser) + 20 tRNA(Thr) + 3 tRNA(Trp) + 13 tRNA(Val) + 10 tRNA(Asp) + 11 tRNA (Glu) + PAS_chr3_0255_peptide  (cytoplasm)

15770. r_PAS_chr3_0257_peptide_translation
   1010 H2O + 505 ATP + 505 GTP + 5 L-Tyrosyl-tRNA(Tyr) + 17 L-Alanyl-tRNA(Ala) + 13 L-Arginyl-tRNA(Arg) + 7 L-Asparaginyl-tRNA(Asn) + 4 L-Cysteinyl-tRNA(Cys) + 14 L-Glutaminyl-tRNA(Gln) + 17 Glycyl-tRNA(Gly) + 5 L-Histidyl-tRNA(His) + 16 L-Isoleucyl-tRNA(Ile) + 25 L-Leucyl-tRNA(Leu) + 23 L-Lysine-tRNA (Lys) + 9 L-Methionyl-tRNA (Met) + 4 L-Phenylalanyl-tRNA(Phe) + 17 L-Prolyl-tRNA(Pro) + 12 L-Seryl-tRNA(Ser) + 10 L-Threonyl-tRNA(Thr) + 2 L-Tryptophanyl-tRNA(Trp) + 16 L-Valyl-tRNA(Val) + 17 L-Aspartyl-tRNA(Asp) + 19 L-Glutamyl-tRNA(Glu) → 1010 H+ + 1010 Phosphate + 505 ADP + 505 GDP + 5 tRNA(Tyr) + 17 tRNA(Ala) + 13 tRNA(Arg) + 7 tRNA(Asn) + 4 tRNA(Cys) + 14 tRNA(Gln) + 17 tRNA(Gly) + 5 tRNA(His) + 16 tRNA(Ile) + 25 tRNA(Leu) + 23 tRNA(Lys) + 9 tRNA(Met) + 4 tRNA(Phe) + 17 tRNA(Pro) + 12 tRNA(Ser) + 10 tRNA(Thr) + 2 tRNA(Trp) + 16 tRNA(Val) + 17 tRNA(Asp) + 19 tRNA (Glu) + PAS_chr3_0257_peptide  (cytoplasm)

15771. r_PAS_chr3_0262_peptide_translation
   814 H2O + 407 ATP + 407 GTP + 6 L-Tyrosyl-tRNA(Tyr) + 10 L-Alanyl-tRNA(Ala) + 13 L-Arginyl-tRNA(Arg) + 10 L-Asparaginyl-tRNA(Asn) + 3 L-Cysteinyl-tRNA(Cys) + 5 L-Glutaminyl-tRNA(Gln) + 13 Glycyl-tRNA(Gly) + 4 L-Histidyl-tRNA(His) + 13 L-Isoleucyl-tRNA(Ile) + 23 L-Leucyl-tRNA(Leu) + 12 L-Lysine-tRNA (Lys) + 6 L-Methionyl-tRNA (Met) + 7 L-Phenylalanyl-tRNA(Phe) + 10 L-Prolyl-tRNA(Pro) + 11 L-Seryl-tRNA(Ser) + 11 L-Threonyl-tRNA(Thr) + 4 L-Tryptophanyl-tRNA(Trp) + 15 L-Valyl-tRNA(Val) + 13 L-Aspartyl-tRNA(Asp) + 14 L-Glutamyl-tRNA(Glu) → 814 H+ + 814 Phosphate + 407 ADP + 407 GDP + 6 tRNA(Tyr) + 10 tRNA(Ala) + 13 tRNA(Arg) + 10 tRNA(Asn) + 3 tRNA(Cys) + 5 tRNA(Gln) + 13 tRNA(Gly) + 4 tRNA(His) + 13 tRNA(Ile) + 23 tRNA(Leu) + 12 tRNA(Lys) + 6 tRNA(Met) + 7 tRNA(Phe) + 10 tRNA(Pro) + 11 tRNA(Ser) + 11 tRNA(Thr) + 4 tRNA(Trp) + 15 tRNA(Val) + 13 tRNA(Asp) + 14 tRNA (Glu) + PAS_chr3_0262_peptide  (cytoplasm)

15772. r_PAS_chr3_0264_peptide_translation
   1502 H2O + 751 ATP + 751 GTP + 11 L-Tyrosyl-tRNA(Tyr) + 21 L-Alanyl-tRNA(Ala) + 14 L-Arginyl-tRNA(Arg) + 16 L-Asparaginyl-tRNA(Asn) + L-Cysteinyl-tRNA(Cys) + 17 L-Glutaminyl-tRNA(Gln) + 18 Glycyl-tRNA(Gly) + 8 L-Histidyl-tRNA(His) + 25 L-Isoleucyl-tRNA(Ile) + 33 L-Leucyl-tRNA(Leu) + 28 L-Lysine-tRNA (Lys) + 8 L-Methionyl-tRNA (Met) + 21 L-Phenylalanyl-tRNA(Phe) + 23 L-Prolyl-tRNA(Pro) + 39 L-Seryl-tRNA(Ser) + 23 L-Threonyl-tRNA(Thr) + 5 L-Tryptophanyl-tRNA(Trp) + 23 L-Valyl-tRNA(Val) + 24 L-Aspartyl-tRNA(Asp) + 17 L-Glutamyl-tRNA(Glu) → 1502 H+ + 1502 Phosphate + 751 ADP + 751 GDP + 11 tRNA(Tyr) + 21 tRNA(Ala) + 14 tRNA(Arg) + 16 tRNA(Asn) + tRNA(Cys) + 17 tRNA(Gln) + 18 tRNA(Gly) + 8 tRNA(His) + 25 tRNA(Ile) + 33 tRNA(Leu) + 28 tRNA(Lys) + 8 tRNA(Met) + 21 tRNA(Phe) + 23 tRNA(Pro) + 39 tRNA(Ser) + 23 tRNA(Thr) + 5 tRNA(Trp) + 23 tRNA(Val) + 24 tRNA(Asp) + 17 tRNA (Glu) + PAS_chr3_0264_peptide  (cytoplasm)

15773. r_PAS_chr3_0271_peptide_translation
   2254 H2O + 1127 ATP + 1127 GTP + 30 L-Tyrosyl-tRNA(Tyr) + 31 L-Alanyl-tRNA(Ala) + 22 L-Arginyl-tRNA(Arg) + 24 L-Asparaginyl-tRNA(Asn) + 5 L-Cysteinyl-tRNA(Cys) + 19 L-Glutaminyl-tRNA(Gln) + 30 Glycyl-tRNA(Gly) + 8 L-Histidyl-tRNA(His) + 46 L-Isoleucyl-tRNA(Ile) + 59 L-Leucyl-tRNA(Leu) + 47 L-Lysine-tRNA (Lys) + 12 L-Methionyl-tRNA (Met) + 38 L-Phenylalanyl-tRNA(Phe) + 21 L-Prolyl-tRNA(Pro) + 40 L-Seryl-tRNA(Ser) + 36 L-Threonyl-tRNA(Thr) + 14 L-Tryptophanyl-tRNA(Trp) + 32 L-Valyl-tRNA(Val) + 23 L-Aspartyl-tRNA(Asp) + 26 L-Glutamyl-tRNA(Glu) → 2254 H+ + 2254 Phosphate + 1127 ADP + 1127 GDP + 30 tRNA(Tyr) + 31 tRNA(Ala) + 22 tRNA(Arg) + 24 tRNA(Asn) + 5 tRNA(Cys) + 19 tRNA(Gln) + 30 tRNA(Gly) + 8 tRNA(His) + 46 tRNA(Ile) + 59 tRNA(Leu) + 47 tRNA(Lys) + 12 tRNA(Met) + 38 tRNA(Phe) + 21 tRNA(Pro) + 40 tRNA(Ser) + 36 tRNA(Thr) + 14 tRNA(Trp) + 32 tRNA(Val) + 23 tRNA(Asp) + 26 tRNA (Glu) + PAS_chr3_0271_peptide  (cytoplasm)

15774. r_PAS_chr3_0277_peptide_translation
   1974 H2O + 987 ATP + 987 GTP + 15 L-Tyrosyl-tRNA(Tyr) + 51 L-Alanyl-tRNA(Ala) + 21 L-Arginyl-tRNA(Arg) + 22 L-Asparaginyl-tRNA(Asn) + 5 L-Cysteinyl-tRNA(Cys) + 15 L-Glutaminyl-tRNA(Gln) + 47 Glycyl-tRNA(Gly) + 12 L-Histidyl-tRNA(His) + 41 L-Isoleucyl-tRNA(Ile) + 43 L-Leucyl-tRNA(Leu) + 32 L-Lysine-tRNA (Lys) + 8 L-Methionyl-tRNA (Met) + 21 L-Phenylalanyl-tRNA(Phe) + 20 L-Prolyl-tRNA(Pro) + 26 L-Seryl-tRNA(Ser) + 17 L-Threonyl-tRNA(Thr) + 9 L-Tryptophanyl-tRNA(Trp) + 27 L-Valyl-tRNA(Val) + 31 L-Aspartyl-tRNA(Asp) + 30 L-Glutamyl-tRNA(Glu) → 1974 H+ + 1974 Phosphate + 987 ADP + 987 GDP + 15 tRNA(Tyr) + 51 tRNA(Ala) + 21 tRNA(Arg) + 22 tRNA(Asn) + 5 tRNA(Cys) + 15 tRNA(Gln) + 47 tRNA(Gly) + 12 tRNA(His) + 41 tRNA(Ile) + 43 tRNA(Leu) + 32 tRNA(Lys) + 8 tRNA(Met) + 21 tRNA(Phe) + 20 tRNA(Pro) + 26 tRNA(Ser) + 17 tRNA(Thr) + 9 tRNA(Trp) + 27 tRNA(Val) + 31 tRNA(Asp) + 30 tRNA (Glu) + PAS_chr3_0277_peptide  (cytoplasm)